A KEGG organism pathway
Organism: Purpureocillium lilacinum (Eukaryotes > Fungi > Ascomycetes > Sordariomycetes)
Genes are placed on KEGG's reference pathway by orthology. The organism may not use every step.

## Reaction sequence 1 (genes listed for only part of it)
1. Sulfate => Adenylyl sulfate. ATP + Sulfate <=> Diphosphate + Adenylyl sulfate (R00529, EC 2.7.7.4). Catalysed by sulfate adenylyltransferase: PLICBS_001461 (28882516).
2. Adenylyl sulfate => 3'-Phosphoadenylyl sulfate. Reaction R00509. No gene is listed for this step.
3. 3'-Phosphoadenylyl sulfate => Sulfite. Thioredoxin + 3'-Phosphoadenylyl sulfate <=> Thioredoxin disulfide + Sulfite + Adenosine 3',5'-bisphosphate (R02021, EC 1.8.4.8). Catalysed by phosphoadenosine phosphosulfate reductase: PLICBS_003348 (28888138).
4. Sulfite => Hydrogen sulfide. Hydrogen sulfide + 3 NADP+ + 3 H2O <=> Sulfite + 3 NADPH + 3 H+ (R00858, EC 1.8.1.2). Catalysed by sulfite reductase (NADPH) flavoprotein alpha-component: PLICBS_006028 (28884816); sulfite reductase (NADPH) hemoprotein beta-component: PLICBS_004690 (28890989).

## Further reactions
- Hydrogen sulfide => L-Cysteine. O-Acetyl-L-serine + Hydrogen sulfide <=> L-Cysteine + Acetate (R00897, EC 2.5.1.47). Catalysed by cysteine synthase: PLICBS_002968 (28887734), PLICBS_004509 (28891194); O-acetylhomoserine/O-acetylserine sulfhydrylase: PLICBS_008214 (28889341).

Name of this pathway: Sulfur cycle - Purpureocillium lilacinum
KEGG pathway plj01320
Class: Pathway map
